Biosynthesis of unsaturated fatty acids in Saccharomyces cerevisiae S288C
Subsystem of Model Exported from COBRA Toolbox (hongzhonglu/yeast_GEM_multi_omics_analysis), a genome-scale metabolic model of Saccharomyces cerevisiae S288C. It holds 43 reactions and 9 genes.

reaction | equation | compartment | EC | gene rule | PMID
peroxisomal acyl-CoA thioesterase | decanoyl-CoA + H2O => CoA + decanoate + H+ | cytoplasm | - | TES1 | -
peroxisomal acyl-CoA thioesterase | H2O + lauroyl-CoA => CoA + H+ + laurate | cytoplasm | - | TES1 | -
peroxisomal acyl-CoA thioesterase | H2O + palmitoyl-CoA => CoA + H+ + palmitate | cytoplasm | - | TES1 | -
peroxisomal acyl-CoA thioesterase | H2O + myristoyl-CoA => CoA + H+ + myristate | cytoplasm | - | TES1 | -
peroxisomal acyl-CoA thioesterase | H2O + stearoyl-CoA => CoA + H+ + stearate | cytoplasm | - | TES1 | -
peroxisomal acyl-CoA thioesterase | H2O + octanoyl-CoA => CoA + H+ + octanoate | cytoplasm | - | TES1 | -
enoyl-ACP reductase (butanoyl-ACP) | H+ + NADPH + trans-but-2-enoyl-ACP => NADP(+) + butanoyl-ACP | cytoplasm | - | ETR1 | -
enoyl-ACP reductase (hexanoyl-ACP) | H+ + NADPH + trans-hex-2-enoyl-ACP => NADP(+) + hexanoyl-ACP | cytoplasm | - | ETR1 | -
enoyl-ACP reductase (octanoyl-ACP) | H+ + NADPH + trans-oct-2-enoyl-ACP => NADP(+) + octanoyl-ACP | cytoplasm | - | ETR1 | -
elongase I (3-oxotetradecanoyl-CoA) | lauroyl-CoA + malonyl-CoA + H+ => CO2 + CoA + 3-oxotetradecanoyl-CoA | cytoplasm | - | ELO1 | -
B-ketoacyl-CoA reductase ((S)-3-hydroxytetradecanoyl-CoA) | H+ + 3-oxotetradecanoyl-CoA + NADPH => NADP(+) + (S)-3-hydroxytetradecanoyl-CoA | cytoplasm | - | IFA38 | -
B-hydroxyacyl-CoA dehydratase (trans-tetradec-2-enoyl-CoA) | (S)-3-hydroxytetradecanoyl-CoA <=> H2O + trans-tetradec-2-enoyl-CoA | cytoplasm | - | PHS1 | -
trans-2-enoyl-CoA reductase (n-C14:0CoA) | H+ + NADPH + trans-tetradec-2-enoyl-CoA => myristoyl-CoA + NADP(+) | cytoplasm | - | TSC13 | -
elongase I (3-oxopalmitoyl-CoA) | malonyl-CoA + H+ + myristoyl-CoA => CO2 + CoA + 3-oxopalmitoyl-CoA | cytoplasm | - | ELO1 | -
B-ketoacyl-CoA reductase ((S)-3-hydroxypalmitoyl-CoA) | H+ + 3-oxopalmitoyl-CoA + NADPH => NADP(+) + (S)-3-hydroxypalmitoyl-CoA | cytoplasm | - | IFA38 | -
B-hydroxyacyl-CoA dehydratase (trans-hexadec-2-enoyl-CoA) | (S)-3-hydroxypalmitoyl-CoA <=> H2O + trans-hexadec-2-enoyl-CoA | cytoplasm | - | PHS1 | -
trans-2-enoyl-CoA reductase (n-C16:0CoA) | H+ + NADPH + trans-hexadec-2-enoyl-CoA => palmitoyl-CoA + NADP(+) | cytoplasm | - | TSC13 | -
elongase II (3-oxooctadecanoyl-CoA) | malonyl-CoA + H+ + palmitoyl-CoA => CO2 + CoA + 3-oxooctadecanoyl-CoA | cytoplasm | - | ELO2 | -
B-ketoacyl-CoA reductase (3-hydroxyoctadecanoyl-CoA) | H+ + 3-oxooctadecanoyl-CoA + NADPH => NADP(+) + 3-hydroxyoctadecanoyl-CoA | cytoplasm | - | IFA38 | -
B-hydroxyacyl-CoA dehydratase (trans-octadec-2-enoyl-CoA) | 3-hydroxyoctadecanoyl-CoA <=> H2O + trans-octadec-2-enoyl-CoA | cytoplasm | - | PHS1 | -
trans-2-enoyl-CoA reductase (n-C18:0CoA) | H+ + NADPH + trans-octadec-2-enoyl-CoA => stearoyl-CoA + NADP(+) | cytoplasm | - | TSC13 | -
elongase II or III (3-oxoicosanoyl-CoA) | malonyl-CoA + H+ + stearoyl-CoA => CO2 + CoA + 3-oxoicosanoyl-CoA | cytoplasm | - | ELO2 or ELO3 | -
B-ketoacyl-CoA reductase (3-hydroxyicosanoyl-CoA) | H+ + 3-oxoicosanoyl-CoA + NADPH => NADP(+) + 3-hydroxyicosanoyl-CoA | cytoplasm | - | IFA38 | -
B-hydroxyacyl-CoA dehydratase (trans-icos-2-enoyl-CoA) | 3-hydroxyicosanoyl-CoA <=> H2O + trans-icos-2-enoyl-CoA | cytoplasm | - | PHS1 | -
trans-2-enoyl-CoA reductase (n-C20:0CoA) | H+ + NADPH + trans-icos-2-enoyl-CoA => icosanoyl-CoA + NADP(+) | cytoplasm | - | TSC13 | -
elongase II or III (3-oxodocosanoyl-CoA) | malonyl-CoA + H+ + icosanoyl-CoA => CO2 + CoA + 3-oxodocosanoyl-CoA | cytoplasm | - | ELO2 or ELO3 | -
B-ketoacyl-CoA reductase (3-hydroxydocosanoyl-CoA) | H+ + 3-oxodocosanoyl-CoA + NADPH => NADP(+) + 3-hydroxydocosanoyl-CoA | cytoplasm | - | IFA38 | -
B-hydroxyacyl-CoA dehydratase (trans-docos-2-enoyl-CoA) | 3-hydroxydocosanoyl-CoA <=> H2O + trans-docos-2-enoyl-CoA | cytoplasm | - | PHS1 | -
trans-2-enoyl-CoA reductase (n-C22:0CoA) | H+ + NADPH + trans-docos-2-enoyl-CoA => docosanoyl-CoA + NADP(+) | cytoplasm | - | TSC13 | -
elongase II or III (3-oxotetracosanoyl-CoA) | malonyl-CoA + H+ + docosanoyl-CoA => CO2 + CoA + 3-oxotetracosanoyl-CoA | cytoplasm | - | ELO2 or ELO3 | -
B-ketoacyl-CoA reductase (3-hydroxytetracosanoyl-CoA) | H+ + 3-oxotetracosanoyl-CoA + NADPH => NADP(+) + 3-hydroxytetracosanoyl-CoA | cytoplasm | - | IFA38 | -
B-hydroxyacyl-CoA dehydratase (trans-tetracos-2-enoyl-CoA) | 3-hydroxytetracosanoyl-CoA => H2O + trans-tetracos-2-enoyl-CoA | cytoplasm | - | PHS1 | -
trans-2-enoyl-CoA reductase (n-C24:0CoA) | H+ + NADPH + trans-tetracos-2-enoyl-CoA => tetracosanoyl-CoA + NADP(+) | cytoplasm | - | TSC13 | -
stearoyl-CoA desaturase (n-C18:0CoA -> n-C18:1CoA), ER membrane | H+ + stearoyl-CoA + oxygen + NADH => 2 H2O + NAD + oleoyl-CoA | cytoplasm | - | OLE1 | -
palmitoyl-CoA desaturase (n-C16:0CoA -> n-C16:1CoA), ER membrane | H+ + palmitoyl-CoA + oxygen + NADH => 2 H2O + palmitoleoyl-CoA(4-) + NAD | cytoplasm | - | OLE1 | -
B-ketoacyl-CoA reductase ((S)-3-hydroxyhexacosanoyl-CoA) | H+ + 3-oxohexacosanoyl-CoA + NADPH => NADP(+) + (S)-3-hydroxyhexacosanoyl-CoA | cytoplasm | - | IFA38 | -
B-hydroxyacyl-CoA dehydratase (trans-hexacos-2-enoyl-CoA) | (S)-3-hydroxyhexacosanoyl-CoA <=> H2O + trans-hexacos-2-enoyl-CoA | cytoplasm | - | PHS1 | -
trans-2-enoyl-CoA reductase (n-C26:0CoA) | H+ + NADPH + trans-hexacos-2-enoyl-CoA => NADP(+) + hexacosanoyl-CoA | cytoplasm | - | TSC13 | -
peroxisomal acyl-CoA thioesterase (4:0) | H2O + butanoyl-CoA => CoA + 5 H+ + butyrate | cytoplasm | - | TES1 | -
peroxisomal acyl-CoA thioesterase (6:0) | H2O + hexanoyl-CoA => CoA + 5 H+ + hexanoate | cytoplasm | - | TES1 | -
peroxisomal acyl-CoA thioesterase (16:1) | H2O + palmitoleoyl-CoA(4-) => CoA + H+ + palmitoleate | cytoplasm | - | TES1 | -
peroxisomal acyl-CoA thioesterase (18:1) | H2O + oleoyl-CoA => CoA + H+ + oleate | cytoplasm | - | TES1 | -
palmitoyl-CoA hydrolase | H2O + trans-2,cis-9-octadecadienoyl-CoA => CoA + H+ + (9Z,12Z)-octadecadienoate | cytoplasm | - | - | -

Genes: TES1, ETR1, ELO1, ELO2, ELO3, IFA38, PHS1, TSC13, OLE1